Cardiolipin Biosynthesis CL(12:0/a-13:0/i-17:0/a-21:0) (SMP0192023)

Organism: Homo sapiens
Category: Metabolite Pathway / Metabolic

Reactions among these elements
1. Dihydroxyacetone phosphate + NADH => Glycerol 3-phosphate + NAD; catalysed by Glycerol-3-phosphate dehydrogenase [NAD(+)], cytoplasmic (GPD1)
2. Lauroyl-CoA + Glycerol 3-phosphate => Coenzyme A + LysoPA(12:0/0:0); catalysed by Glycerol-3-phosphate acyltransferase (GPAM), glycerol-3-phosphate acyltransferase

Proteins
Glycerol-3-phosphate dehydrogenase [NAD(+)], cytoplasmic (GPD1, P21695); 1-Acyl-sn-glycerol-3-phosphate acyltransferase epsilon (AGPAT5, Q9NUQ2); Phosphatidate cytidylyltransferase 2 (CDS2, O95674); CDP-diacylglycerol--glycerol-3-phosphate 3-phosphatidyltransferase, mitochondrial (PGS1, Q32NB8); Phosphatidylglycerophosphatase and protein-tyrosine phosphatase 1 (PTPMT1, Q8WUK0); Cardiolipin synthase (CRLS1, Q9UJA2); Glycerol-3-phosphate acyltransferase

Genes in the diagram
GPAM

Metabolites
Anteisotridecanoyl-CoA; CDP-DG(i-17:0/a-21:0); Coenzyme A; Cytidine monophosphate; Cytidine triphosphate; Dihydroxyacetone phosphate; Glycerol 3-phosphate; Hydrogen Ion; Lauroyl-CoA; LysoPA(12:0/0:0); NAD; NADH; PG(16:0/16:0); Phosphate; Pyrophosphate; Water

Description
Cardiolipin (CL) is an important component of the inner mitochondrial membrane where it constitutes about 20% of the total lipid composition. It is essential for the optimal function of numerous enzymes that are involved in mitochondrial energy metabolism (Wikipedia). Cardiolipin biosynthesis occurs mainly in the mitochondria, but there also exists an alternative synthesis route for CDP-diacylglycerol that takes place in the endoplasmic reticulum. This second route may supplement this pathway. All membrane-localized enzymes are coloured dark green in the image. First, dihydroxyacetone phosphate (or glycerone phosphate) from glycolysis is used by the cytosolic enzyme glycerol-3-phosphate dehydrogenase [NAD(+)] to synthesize sn-glycerol 3-phosphate. Second, the mitochondrial outer membrane enzyme glycerol-3-phosphate acyltransferase esterifies an acyl-group to the sn-1 position of sn-glycerol 3-phosphate to form 1-acyl-sn-glycerol 3-phosphate (lysophosphatidic acid or LPA). Third, the enzyme 1-acyl-sn-glycerol-3-phosphate acyltransferase converts LPA into phosphatidic acid (PA or 1,2-diacyl-sn-glycerol 3-phosphate) by esterifying an acyl-group to the sn-2 position of the glycerol backbone. PA is then transferred to the inner mitochondrial membrane to continue cardiolipin synthesis. Fourth, magnesium-dependent phosphatidate cytidylyltransferase catalyzes the conversion of PA into CDP-diacylglycerol. Fifth, CDP-diacylglycerol--glycerol-3-phosphate 3-phosphatidyltransferase synthesizes phosphatidylglycerophosphate (PGP). Sixth, phosphatidylglycerophosphatase and protein-tyrosine phosphatase dephosphorylates PGP to form phosphatidylglycerol (PG). Last, cardiolipin synthase catalyzes the synthesis of cardiolipin by transferring a phosphatidyl group from a second CDP-diacylglycerol to PG. It requires a divalent metal cation cofactor.

References
PMID 16678169, PMID 21173190, PMID 22409430, PMID 18238778, PMID 24549054, PMID 7772607, PMID 14702039, PMID 17974005